One subsystem of . (ModelSEED/MicrobiomeNotebooks), a genome-scale metabolic model of Segatella copri DSM 18205: 6 reactions.
The model file names no subsystems; reactions are grouped by the subsystem or pathway that their identifiers have in BiGG, VMH, KEGG or MetaCyc, so a group may be only a fragment of its pathway.

1. rxn43971_c0, EC 4.2.3.153
   2 Glyceraldehyde3-phosphate → (4-formyl-2-furyl)methyl phosphate + 2 H2O + Phosphate  (cytosol)

2. rxn47122_c0, EC 2.6.1.108
   L-Alanine + (4-formyl-2-furyl)methyl phosphate → 2-methylamine-furan phosphate + Pyruvate  (cytosol)

3. rxn48557_c0, EC 2.7.4.31
   ATP + H+ + 2-methylamine-furan phosphate → 5-(aminomethyl)-3-furanmethanol diphosphate + ADP  (cytosol)

4. rxn41725_c0, EC 2.5.1.131
   (2S)-2-azaniumyl-5-{[2-(4-hydroxyphenyl)ethyl]amino}-5-oxopentanoate + 5-(aminomethyl)-3-furanmethanol diphosphate → PPi + H+ + (2S)-2-azaniumyl-5-{[2-(4-{[5-(azaniumylmethyl)furan-3-yl]methoxy}phenyl)ethyl]amino}-5-oxopentanoate  (cytosol)

5. rxn42902_c0
   (2S)-2-azaniumyl-5-{[2-(4-{[5-(azaniumylmethyl)furan-3-yl]methoxy}phenyl)ethyl]amino}-5-oxopentanoate + 2 L-Glutamate → 2 H2O + methanofuran b  (cytosol)

6. rxn47516_c0, EC 6.3.4.24
   ATP + L-Glutamate + Tyramine → (2S)-2-azaniumyl-5-{[2-(4-hydroxyphenyl)ethyl]amino}-5-oxopentanoate + ADP + Phosphate + H+  (cytosol)

Subsystem: methanofuran biosynthesis